Organism: Mus musculus
Category: Metabolic

Reactions and transport
1. NADH + Dihydroxyacetone phosphate + Hydrogen Ion => NAD + Glycerol 3-phosphate; enzyme: Glycerol-3-phosphate dehydrogenase [NAD(+)], cytoplasmic (Gpd1)
2. Octanoyl-CoA + Glycerol 3-phosphate => Coenzyme A + LPA(8:0/0:0); enzyme: Glycerol-3-phosphate acyltransferase 1, mitochondrial (Gpam)
3. Transport: LPA(8:0/0:0) [Mitochondrial Outer Membrane] => LPA(8:0/0:0) [Endoplasmic Reticulum Membrane]
4. LPA(8:0/0:0) + Anteisotridecanoyl-CoA => Coenzyme A + PA(8:0/a-13:0); enzyme: 1-acyl-sn-glycerol-3-phosphate acyltransferase beta (Agpat2)
5. Water + PA(8:0/a-13:0) => DG(8:0/a-13:0/0:0) + Phosphate; enzyme: Phosphatidate phosphatase LPIN1 (Lpin1)
6. Isohexadecanoyl-CoA + DG(8:0/a-13:0/0:0) => Coenzyme A + TG(8:0/a-13:0/i-16:0); enzyme: Diacylglycerol O-acyltransferase 1 (Dgat1)

Linked pathways
Glycolysis via Dihydroxyacetone phosphate

Proteins
Diacylglycerol O-acyltransferase 1 (Dgat1, Q9Z2A7); Glycerol-3-phosphate acyltransferase 1, mitochondrial (Gpam, Q61586); Phosphatidate phosphatase LPIN1 (Lpin1, Q91ZP3); 1-acyl-sn-glycerol-3-phosphate acyltransferase beta (Agpat2, Q8K3K7); Glycerol-3-phosphate dehydrogenase [NAD(+)], cytoplasmic (Gpd1, P13707)

Metabolites
Anteisotridecanoyl-CoA; Coenzyme A; DG(8:0/a-13:0/0:0); Dihydroxyacetone phosphate; Glycerol 3-phosphate; Hydrogen Ion; Isohexadecanoyl-CoA; LPA(8:0/0:0); NAD; NADH; Octanoyl-CoA; PA(8:0/a-13:0); Phosphate; TG(8:0/a-13:0/i-16:0); Water

Description
A triglyceride (TG, triacylglycerol, TAG, or triacylglyceride) is an ester derived from glycerol and three fatty acids. Triglycerides are the main constituents of body fat in humans and other animals, as well as vegetable fat. They are also present in the blood to enable the bidirectional transference of adipose fat and blood glucose from the liver, and are a major component of human skin oils (Wikipedia). De novo biosynthesis of triglycerides is also known as the phosphatidic acid pathway, and it is mainly associated with the liver and adipose tissue. All membrane-localized enzymes are coloured dark green in the image. First, dihydroxyacetone phosphate (or glycerone phosphate) from glycolysis is used by the cytosolic enzyme glycerol-3-phosphate dehydrogenase [NAD(+)] to synthesize sn-glycerol 3-phosphate. Second, the mitochondrial outer membrane enzyme glycerol-3-phosphate acyltransferase esterifies an acyl-group to the sn-1 position of sn-glycerol 3-phosphate to form 1-acyl-sn-glycerol 3-phosphate (lysophosphatidic acid or LPA). The next three steps are localized to the endoplasmic reticulum membrane. The enzyme 1-acyl-sn-glycerol-3-phosphate acyltransferase converts LPA into phosphatidic acid (1,2-diacyl-sn-glycerol 3-phosphate) by esterifying an acyl-group to the sn-2 position of the glycerol backbone. Next, magnesium-dependent phosphatidate phosphatase catalyzes the conversion of phosphatidic acid into diacylglycerol. Last, the enzyme diacylglycerol O-acyltransferase synthesizes triacylglycerol from diacylglycerol and a fatty acyl-CoA.

Pathway: De Novo Triacylglycerol Biosynthesis TG(8:0/a-13:0/i-16:0) (SMP0102911, PW103951)